SRR9220596.asm1 (Gibbons-Lab/2021_microbiome_course_data): Alternate Carbon source
Organism: an organism or community that the file does not name
3 reactions and 5 genes.
The model file names no subsystems; reactions are grouped by the subsystem or pathway that their identifiers have in BiGG, VMH, KEGG or MetaCyc, so a group may be only a fragment of its pathway.

1. D Galactosamine transport via PEPPyr  periplasm
   D Galactosamine C6H13NO5 [periplasm] + Phosphoenolpyruvate [cytosol] => D Galactosamine 6 phosphate C6H14NO8P [cytosol] + Pyruvate [cytosol]
   Genes: k141_172_143 and k141_172_148 and k141_172_149
   MetaNetX MNXR99932

2. N Acetyl D Galactosamine 6 phosphate isomerase, EC 5.3.1.-
   D Galactosamine 6 phosphate C6H14NO8P + H2O => Ammonium + D-Tagatose 6-phosphate  (cytosol)
   Genes: k141_172_150
   Rhea 47680, 47681; KEGG R08365; MetaNetX MNXR99931

3. Raffinose hydrolase, EC 3.2.1.26
   H2O + Raffinose => D-Fructose + Melibiose  (periplasm)
   Genes: k141_90_567
   MetaNetX MNXR143330